# Phosphatidylethanolamine Biosynthesis PE(22:4(7Z,10Z,13Z,16Z)/18:2(9Z,12Z)) (SMP0167088)

Organism: Rattus norvegicus
Category: Metabolite Pathway / Metabolic
Propagated by homology from SMP0015730

## Summary
Phosphatidylethanolamines (PE) are a class of phospholipids that incorporate a phosphoric acid headgroup into a diacylglycerol backbone. They are the second most abundant phospholipid in eukaryotic cell membranes, and contrary to phosphatidylcholine, it is concentrated with phosphatidylserine in the cell membrane's inner leaflet. In Homo sapiens, there exist two phosphatidylethanolamine biosynthesis pathways. In the visualization, all enzymes that are dark green in colour are membrane-localized. The first pathway synthesizes phosphatidylethanolamine from ethanolamine via the Kennedy pathway. First, the cytosol-localized enzyme choline/ethanolamine kinase catalyzes the conversion of choline into phosphocholine. Second, choline-phosphate cytidylyltransferase, localized to the endoplasmic reticulum membrane, catalyzes the conversion of phosphocholine to CDP-choline. Last, choline/ethanolaminephosphotransferase catalyzes phosphatidylcholine biosynthesis from CDP-choline. It requires either magnesium or manganese ions as cofactors. Phosphatidylethanolamine is also synthesized from phosphatidylserine at the mitochondrial inner membrane by phosphatidylserine decarboxylase. Phosphatidylserine, itself, is synthesized using a base-exchange reaction with phosphatidylcholine. This reaction is catalyzed by phosphatidylserine synthase which is located in the endoplasmic reticulum membrane.

## Metabolites
CDP-ethanolamine; Choline; Cytidine monophosphate; Cytidine triphosphate; DG(22:4(7Z,10Z,13Z,16Z)/18:2(9Z,12Z)/0:0); Ethanolamine; L-Serine; O-Phosphoethanolamine; PC(22:4(7Z,10Z,13Z,16Z)/18:2(9Z,12Z)); PE(22:4(7Z,10Z,13Z,16Z)/18:2(9Z,12Z)); Phosphatidylcholine; PS(22:4(7Z,10Z,13Z,16Z)/18:2(9Z,12Z))

## Reactions among these elements
1. CDP-ethanolamine + DG(22:4(7Z,10Z,13Z,16Z)/18:2(9Z,12Z)/0:0) => Cytidine monophosphate + PE(22:4(7Z,10Z,13Z,16Z)/18:2(9Z,12Z)); catalysed by Choline/ethanolaminephosphotransferase
2. PC(22:4(7Z,10Z,13Z,16Z)/18:2(9Z,12Z)) + L-Serine => Choline + PS(22:4(7Z,10Z,13Z,16Z)/18:2(9Z,12Z)); catalysed by Phosphatidylserine synthase
3. PS(22:4(7Z,10Z,13Z,16Z)/18:2(9Z,12Z)) => PE(22:4(7Z,10Z,13Z,16Z)/18:2(9Z,12Z)) + Carbon dioxide; catalysed by Phosphatidylserine decarboxylase

## References
PMID 15057822, PMID 15632090, PMID 22673903